Peptide metabolism in Prevotella timonensis CRIS 5C-B1
Subsystem of AGORA 1.03 Prevotella timonensis CRIS 5C-B1, a genome-scale metabolic model of Prevotella timonensis CRIS 5C-B1. It holds 18 reactions and 3 genes.

reaction | equation | compartment | EC | gene rule | PMID
Hydrolysis of L-alanyl-L-aspartate | L-alanyl-L-aspartate + H2O <-> L-alanine + L-aspartate(1-) | cytosol | - | ((g.2933.peg.102)) or ((g.2933.peg.1569 or g.2933.peg.1060)) | -
Hydrolysis of L-alanyl-L-glutamine | L-alanyl-L-glutamine + H2O <-> L-alanine + L-glutamine | cytosol | - | ((g.2933.peg.102)) or ((g.2933.peg.1060 or g.2933.peg.1569)) | -
Hydrolysis of L-alanyl-L-glutamate | L-alanyl-L-glutamate + H2O <-> L-alanine + L-glutamate(1-) | cytosol | - | ((g.2933.peg.102)) or ((g.2933.peg.1569 or g.2933.peg.1060)) | -
Hydrolysis of L-alanylglycine | L-alanylglycine + H2O <-> L-alanine + Glycine | cytosol | - | ((g.2933.peg.102)) or ((g.2933.peg.1060 or g.2933.peg.1569)) | -
Hydrolysis of L-alanyl-L-histidine | L-alanyl-L-histidine + H2O <-> L-alanine + L-histidine | cytosol | - | ((g.2933.peg.102)) or ((g.2933.peg.1060 or g.2933.peg.1569)) | -
Hydrolysis of L-alanyl-L-leucine | L-alanyl-L-leucine + H2O <-> L-alanine + L-leucine | cytosol | - | ((g.2933.peg.102)) or ((g.2933.peg.1569 or g.2933.peg.1060)) | -
Hydrolysis of L-alanyl-L-threonine | L-alanyl-L-threonine + H2O <-> L-alanine + L-threonine | cytosol | - | ((g.2933.peg.102)) or ((g.2933.peg.1569 or g.2933.peg.1060)) | -
Hydrolysis of L-methionyl-L-alanine | H2O + L-methionyl-L-alanine <-> L-alanine + L-methionine | cytosol | - | ((g.2933.peg.102)) or ((g.2933.peg.1060 or g.2933.peg.1569)) | -
Hydrolysis of Glycyl-L-methionine | Glycyl-L-methionine + H2O <-> Glycine + L-methionine | cytosol | - | ((g.2933.peg.102)) or ((g.2933.peg.1060 or g.2933.peg.1569)) | -
Hydrolysis of Glycyl-L-asparagine | Glycyl-L-asparagine + H2O <-> L-asparagine + Glycine | cytosol | - | ((g.2933.peg.102)) or ((g.2933.peg.1060 or g.2933.peg.1569)) | -
Hydrolysis of Glycyl-L-aspartate | Glycyl-L-aspartate + H2O <-> L-aspartate(1-) + Glycine | cytosol | - | ((g.2933.peg.102)) or ((g.2933.peg.1060 or g.2933.peg.1569)) | -
Hydrolysis of Glycyl-L-glutamine | Glycyl-L-glutamine + H2O <-> L-glutamine + Glycine | cytosol | - | ((g.2933.peg.102)) or ((g.2933.peg.1569 or g.2933.peg.1060)) | -
Hydrolysis of Glycyl-L-glutamate | Glycyl-L-glutamate + H2O <-> L-glutamate(1-) + Glycine | cytosol | - | ((g.2933.peg.102)) or ((g.2933.peg.1569 or g.2933.peg.1060)) | -
Hydrolysis of Glycylleucine | Glycylleucine + H2O <-> Glycine + L-leucine | cytosol | 3.4.11.2 | ((g.2933.peg.102)) or ((g.2933.peg.1060 or g.2933.peg.1569)) | -
Hydrolysis of Glycylphenylalanine | Glycylphenylalanine + H2O <-> Glycine + L-phenylalanine | cytosol | 3.4.11.2, 3.4.13 | ((g.2933.peg.102)) or ((g.2933.peg.1569 or g.2933.peg.1060)) | -
Hydrolysis of Prolylglycine | Glycylproline + H2O <-> Glycine + L-proline | cytosol | 3.4.13.18 | ((g.2933.peg.102)) or ((g.2933.peg.1569 or g.2933.peg.1060)) | -
Hydrolysis of Glycyl-L-tyrosine | Glycyl-L-tyrosine + H2O <-> Glycine + L-tyrosine | cytosol | - | ((g.2933.peg.102)) or ((g.2933.peg.1569 or g.2933.peg.1060)) | -
Gly-Cys aminopeptidase | Gly-Cys + H2O -> L-cysteine + Glycine | cytosol | - | ((g.2933.peg.102)) or ((g.2933.peg.1060 or g.2933.peg.1569)) | -